# Cardiolipin Biosynthesis CL(i-16:0/i-16:0/17:0/18:2(9Z,11Z)) (PW546019)

Organism: Mus musculus
Category: Metabolic
Propagated by homology from PW466486

## Reactions among these elements
1. Dihydroxyacetone phosphate + NADH => Glycerol 3-phosphate + NAD; catalysed by Glycerol-3-phosphate dehydrogenase [NAD(+)], cytoplasmic (Gpd1)

## Proteins
Glycerol-3-phosphate dehydrogenase [NAD(+)], cytoplasmic (Gpd1, P13707); Glycerol-3-phosphate dehydrogenase [NAD(+)], cytoplasmic (Gpd1, Q5DTS5); 1-Acyl-sn-glycerol-3-phosphate acyltransferase epsilon (Agpat5, Q9D1E8); 1-acyl-sn-glycerol-3-phosphate acyltransferase epsilon (Agpat5, Q8CGN6); Phosphatidate cytidylyltransferase 2 (Cds2, Q99L43); Phosphatidate cytidylyltransferase 2 (Cds2, Q6NSU1); CDP-diacylglycerol--glycerol-3-phosphate 3-phosphatidyltransferase, mitochondrial (Pgs1, Q8BHF7); CDP-diacylglycerol--glycerol-3-phosphate 3-phosphatidyltransferase, mitochondrial (Pgs1, Q8R4R7); Phosphatidylglycerophosphatase and protein-tyrosine phosphatase 1 (Ptpmt1, Q66GT5); Phosphatidylglycerophosphatase and protein-tyrosine phosphatase 1 (Ptpmt1, Q9D622); Glycerol-3-phosphate acyltransferase; Cardiolipin synthase

## Genes in the diagram
Gpam, Crls1

## Metabolites
CDP-DG(i-16:0/i-16:0); Coenzyme A; Cytidine monophosphate; Cytidine triphosphate; Dihydroxyacetone phosphate; Glycerol 3-phosphate; Hydrogen Ion; Isohexadecanoyl-CoA; NAD; NADH; PG(16:0/16:0); Phosphate; Pyrophosphate; Water

## Description
Cardiolipin (CL) is an important component of the inner mitochondrial membrane where it constitutes about 20% of the total lipid composition. It is essential for the optimal function of numerous enzymes that are involved in mitochondrial energy metabolism (Wikipedia). Cardiolipin biosynthesis occurs mainly in the mitochondria, but there also exists an alternative synthesis route for CDP-diacylglycerol that takes place in the endoplasmic reticulum. This second route may supplement this pathway. All membrane-localized enzymes are coloured dark green in the image. First, dihydroxyacetone phosphate (or glycerone phosphate) from glycolysis is used by the cytosolic enzyme glycerol-3-phosphate dehydrogenase [NAD(+)] to synthesize sn-glycerol 3-phosphate. Second, the mitochondrial outer membrane enzyme glycerol-3-phosphate acyltransferase esterifies an acyl-group to the sn-1 position of sn-glycerol 3-phosphate to form 1-acyl-sn-glycerol 3-phosphate (lysophosphatidic acid or LPA). Third, the enzyme 1-acyl-sn-glycerol-3-phosphate acyltransferase converts LPA into phosphatidic acid (PA or 1,2-diacyl-sn-glycerol 3-phosphate) by esterifying an acyl-group to the sn-2 position of the glycerol backbone. PA is then transferred to the inner mitochondrial membrane to continue cardiolipin synthesis. Fourth, magnesium-dependent phosphatidate cytidylyltransferase catalyzes the conversion of PA into CDP-diacylglycerol. Fifth, CDP-diacylglycerol--glycerol-3-phosphate 3-phosphatidyltransferase synthesizes phosphatidylglycerophosphate (PGP). Sixth, phosphatidylglycerophosphatase and protein-tyrosine phosphatase dephosphorylates PGP to form phosphatidylglycerol (PG). Last, cardiolipin synthase catalyzes the synthesis of cardiolipin by transferring a phosphatidyl group from a second CDP-diacylglycerol to PG. It requires a divalent metal cation cofactor.